Pantothenate and CoA biosynthesis in an organism or community that the file does not name
Subsystem of matlab_r5 (LabFisUFV/lista-GEM), a genome-scale metabolic model of an organism or community that the file does not name. It holds 24 reactions and 15 genes.
The model file names no subsystems; reactions are grouped by the subsystem or pathway that their identifiers have in BiGG, VMH, KEGG or MetaCyc, so a group may be only a fragment of its pathway.

1. 2-aceto-2-hydroxybutanoate synthase (r_0016), EC 2.2.1.6
   2-oxobutanoate + H+ + pyruvate -> (S)-2-acetyl-2-hydroxybutanoate + CO2  (mitochondrion)
   Genes: (ODQ72120.1 and ODQ76162.1) or ODQ76162.1
   Note: Included by getModelFromHomology

2. ketol-acid reductoisomerase (2-aceto-2-hydroxybutanoate) (r_0669), EC 1.1.1.86
   (S)-2-acetyl-2-hydroxybutanoate + H+ + NADPH -> (2R,3R)-2,3-dihydroxy-3-methylpentanoate + NADP(+)  (mitochondrion)
   Genes: ODQ74361.1
   Note: Included by getModelFromHomology

3. dihydroxy-acid dehydratase (2,3-dihydroxy-3-methylpentanoate) (r_0353), EC 4.2.1.9
   (2R,3R)-2,3-dihydroxy-3-methylpentanoate -> (S)-3-methyl-2-oxopentanoate + H2O  (mitochondrion)
   Genes: ODQ69780.1 or ODQ69780.1
   Note: Included by getModelFromHomology

4. isoleucine transaminase (r_0664), EC 2.6.1.42
   2-oxoglutarate + L-isoleucine <-> (S)-3-methyl-2-oxopentanoate + L-glutamate  (mitochondrion)
   Genes: ODQ72828.1 or ODQ75243.1
   Note: Included by getModelFromHomology

5. leucine transaminase (r_0700), EC 2.6.1.42
   2-oxoglutarate + L-leucine <-> 4-methyl-2-oxopentanoate + L-glutamate  (mitochondrion)
   Genes: ODQ72828.1 or ODQ75243.1
   Note: Included by getModelFromHomology

6. valine transaminase, mitochondiral (r_1088), EC 2.6.1.42
   2-oxoglutarate + L-valine <-> 3-methyl-2-oxobutanoate + L-glutamate  (mitochondrion)
   Genes: ODQ72828.1 or ODQ75243.1
   Note: Included by getModelFromHomology

7. 3-methyl-2-oxobutanoate hydroxymethyltransferase (r_0063), EC 2.1.2.11
   3-methyl-2-oxobutanoate + 5,10-methylenetetrahydrofolate + H2O -> 2-dehydropantoate + THF  (mitochondrion)
   Genes: ODQ73157.1
   Note: Included by getModelFromHomology

8. 2-oxo-4-methyl-3-carboxypentanoate decarboxylation (r_0029), EC 2.6.1.42
   (2S)-2-isopropyl-3-oxosuccinate + H+ -> 4-methyl-2-oxopentanoate + CO2  (cytoplasm)
   Genes: ODQ72828.1 or ODQ75243.1
   Note: Included by getModelFromHomology

9. leucine transaminase (r_0699), EC 2.6.1.42
   2-oxoglutarate + L-leucine <-> 4-methyl-2-oxopentanoate + L-glutamate  (cytoplasm)
   Genes: ODQ72828.1 or ODQ75243.1
   Note: Included by getModelFromHomology

10. isoleucine transaminase (r_0663), EC 2.6.1.42
   2-oxoglutarate + L-isoleucine <-> (S)-3-methyl-2-oxopentanoate + L-glutamate  (cytoplasm)
   Genes: ODQ72828.1 or ODQ75243.1
   Note: Included by getModelFromHomology

11. valine transaminase (r_1087), EC 2.6.1.42
   2-oxoglutarate + L-valine <-> 3-methyl-2-oxobutanoate + L-glutamate  (cytoplasm)
   Genes: ODQ72828.1 or ODQ75243.1
   Note: Included by getModelFromHomology

12. 2-oxo-4-methyl-3-carboxypentanoate decarboxylation (r_0030), EC 2.6.1.42
   (2S)-2-isopropyl-3-oxosuccinate + H+ -> 4-methyl-2-oxopentanoate + CO2  (mitochondrion)
   Genes: ODQ72828.1 or ODQ75243.1
   Note: Included by getModelFromHomology

13. acetolactate synthase (r_0097), EC 2.2.1.6
   H+ + 2 pyruvate -> 2-acetyllactic acid + CO2  (mitochondrion)
   Genes: (ODQ72120.1 and ODQ76162.1) or ODQ76162.1
   Note: Included by getModelFromHomology

14. acetohydroxy acid isomeroreductase (r_0096), EC 1.1.1.86
   2-acetyllactic acid + H+ + NADPH -> (R)-2,3-dihydroxy-3-methylbutanoate + NADP(+)  (mitochondrion)
   Genes: ODQ74361.1
   Note: Included by getModelFromHomology

15. dihydroxy-acid dehydratase (2,3-dihydroxy-3-methylbutanoate) (r_0352), EC 4.2.1.9
   (R)-2,3-dihydroxy-3-methylbutanoate -> 3-methyl-2-oxobutanoate + H2O  (mitochondrion)
   Genes: ODQ69780.1 or ODQ69780.1
   Note: Included by getModelFromHomology

16. dephospho-CoA kinase (r_0334), EC 2.7.1.24
   3'-dephospho-CoA + ATP -> ADP + CoA + H+  (mitochondrion)
   Genes: ODQ74393.1
   Note: Included by getModelFromHomology

17. pantothenate synthase (r_0843), EC 6.3.2.1
   (R)-pantoate + ATP + beta-alanine -> (R)-pantothenate + AMP + diphosphate + H+  (cytoplasm)
   Genes: ODQ74661.1
   Note: Included by getModelFromHomology

18. pantothenate kinase (r_0842), EC 2.7.1.33
   (R)-pantothenate + ATP -> (R)-4'-phosphopantothenic acid + ADP + H+  (cytoplasm)
   Genes: ODQ73051.1
   Note: Included by getModelFromHomology

19. phosphopantothenate-cysteine ligase (r_0905), EC 6.3.2.5
   (R)-4'-phosphopantothenic acid + CTP + L-cysteine -> CMP + diphosphate + H+ + N-[(R)-4-phosphonopantothenoyl]-L-cysteine  (cytoplasm)
   Genes: ODQ75584.1
   Note: Included by getModelFromHomology

20. phosphopantothenoylcysteine decarboxylase (r_0906), EC 4.1.1.36
   H+ + N-[(R)-4-phosphonopantothenoyl]-L-cysteine -> CO2 + pantetheine 4'-phosphate  (cytoplasm)
   Genes: ODQ76332.1
   Note: Included by getModelFromHomology

21. pantetheine-phosphate adenylyltransferase (r_0841), EC 2.7.7.3
   ATP + H+ + pantetheine 4'-phosphate -> 3'-dephospho-CoA + diphosphate  (cytoplasm)
   Genes: ODQ74790.1
   Note: Included by getModelFromHomology

22. ATP:pantothenate 4'-phosphotransferase (y200015), EC 2.7.1.33
   pantetheine + ATP -> ADP + H+ + pantetheine 4'-phosphate  (cytoplasm)
   Genes: ODQ73051.1
   Note: Included by getModelFromHomology

23. ATP:pantothenate 4'-phosphotransferase (y200016), EC 2.7.1.33
   N-pantothenoylcysteine + ATP -> N-[(R)-4-phosphonopantothenoyl]-L-cysteine + ADP + H+  (cytoplasm)
   Genes: ODQ73051.1
   Note: Included by getModelFromHomology

24. L-aminoadipate-semialdehyde dehydrogenase (NADPH) (r_0678), EC 1.2.1.31, 1.2.1.95, 2.7.8.7
   ATP + H+ + L-2-aminoadipate + NADPH -> AMP + diphosphate + L-allysine + NADP(+)  (cytoplasm)
   Genes: RHTO_01494 and RHTO_06911
   Note: Identified by MENECO to produce biomass components